One subsystem of Path2Models BMID000000142658, a genome-scale metabolic model of Rhodanobacter sp. 2APBS1: 4 reactions and 4 genes.
The model assigns no subsystems; reactions are grouped by the KEGG pathway of their KEGG reaction, so a group may be only a fragment of its pathway. Arrows are two-way because the pipeline did not curate directions.

1. 2,5-dioxopentanoate:NADP+ 5-oxidoreductase, EC 1.2.1.-, 1.2.1.26, 1.2.1.3
   H2O + NADP(+) + 2,5-dioxopentanoate ⇌ 2 H(+) + 2-oxoglutarate + NADPH  (intracellular)
   Genes: R2APBS1_0097 or R2APBS1_2422
   KEGG R00264

2. R07671, EC 2.7.1.69
   ascorbate + Protein N(pi)-phospho-L-histidine ⇌ Protein histidine + L-ascorbate-6-phosphate  (intracellular)
   Genes: R2APBS1_3141
   KEGG R07671

3. UDP-glucose:NAD+ 6-oxidoreductase, EC 1.1.1.22
   H2O + UDP-D-glucose(2-) + 2 NAD(+) ⇌ 3 H(+) + 2 NADH(2-) + UDP-alpha-D-glucuronate(3-)  (intracellular)
   Genes: R2APBS1_2246
   KEGG R00286

4. D-Glucuronolactone:NAD+ oxidoreductase, EC 1.2.1.3
   3 H(+) + NADH(2-) + D-glucarate ⇌ D-glucurono-6,3-lactone + 2 H2O + NAD(+)  (intracellular)
   Genes: R2APBS1_0097 or R2APBS1_2422
   KEGG R02957

Subsystem: Ascorbate and aldarate metabolism